A KEGG organism pathway
Organism: Corynebacterium riegelii (Prokaryotes > Bacteria > Actinomycetota > Corynebacterium)
The steps and any description are KEGG's general ones. This genome's genes are matched to them by orthology.
Only part of this genome's gene assignments is listed here.

## Reaction sequence 1
1) D-Fructose 6-phosphate => D-Glucosamine 6-phosphate. L-Glutamine + D-Fructose 6-phosphate <=> L-Glutamate + D-Glucosamine 6-phosphate (R00768, EC 2.6.1.16). Catalysed by glutamine---fructose-6-phosphate transaminase (isomerizing): AK829_08045.
2) D-Glucosamine 6-phosphate => alpha-D-Glucosamine 1-phosphate. alpha-D-Glucosamine 1-phosphate <=> D-Glucosamine 6-phosphate (R02060, EC 5.4.2.10). Catalysed by phosphoglucosamine mutase: AK829_07795.
3) alpha-D-Glucosamine 1-phosphate => N-Acetyl-alpha-D-glucosamine 1-phosphate. Acetyl-CoA + alpha-D-Glucosamine 1-phosphate <=> CoA + N-Acetyl-alpha-D-glucosamine 1-phosphate (R05332, EC 2.3.1.157). Catalysed by bifunctional UDP-N-acetylglucosamine pyrophosphorylase / glucosamine-1-phosphate N-acetyltransferase: glmU (AK829_05635).
4) N-Acetyl-alpha-D-glucosamine 1-phosphate => UDP-N-acetyl-alpha-D-glucosamine. UTP + N-Acetyl-alpha-D-glucosamine 1-phosphate <=> Diphosphate + UDP-N-acetyl-alpha-D-glucosamine (R00416, EC 2.7.7.23). Catalysed by bifunctional UDP-N-acetylglucosamine pyrophosphorylase / glucosamine-1-phosphate N-acetyltransferase: glmU.
5) UDP-N-acetyl-alpha-D-glucosamine => UDP-N-acetyl-3-(1-carboxyvinyl)-D-glucosamine. Phosphoenolpyruvate + UDP-N-acetyl-alpha-D-glucosamine <=> UDP-N-acetyl-3-(1-carboxyvinyl)-D-glucosamine + Orthophosphate (R00660, EC 2.5.1.7). Catalysed by UDP-N-acetylglucosamine 1-carboxyvinyltransferase: AK829_12085.
6) UDP-N-acetyl-3-(1-carboxyvinyl)-D-glucosamine => UDP-N-acetylmuramate. UDP-N-acetylmuramate + NAD+ <=> UDP-N-acetyl-3-(1-carboxyvinyl)-D-glucosamine + NADH + H+ (R03191, EC 1.3.1.98). Catalysed by UDP-N-acetylmuramate dehydrogenase: murB (AK829_08800). Alternatively: UDP-N-acetylmuramate + NADP+ <=> UDP-N-acetyl-3-(1-carboxyvinyl)-D-glucosamine + NADPH + H+ (R03192, EC 1.3.1.98). Catalysed by UDP-N-acetylmuramate dehydrogenase: murB.

## Reaction sequence 2
1) alpha-D-Glucose => alpha-D-Glucose 6-phosphate. ATP + alpha-D-Glucose <=> ADP + alpha-D-Glucose 6-phosphate (R01786, EC 2.7.1.2). Catalysed by glucokinase: AK829_01465. Alternatively: Polyphosphate + alpha-D-Glucose <=> Polyphosphate + alpha-D-Glucose 6-phosphate (R02189, EC 2.7.1.63). Catalysed by polyphosphate glucokinase: AK829_02645.
2) alpha-D-Glucose 6-phosphate => D-Glucose 1-phosphate. D-Glucose 1-phosphate <=> alpha-D-Glucose 6-phosphate (R00959, EC 5.4.2.2). Catalysed by phosphoglucomutase: AK829_00030.
3) D-Glucose 1-phosphate => UDP-glucose. UTP + D-Glucose 1-phosphate <=> Diphosphate + UDP-glucose (R00289, EC 2.7.7.9). Catalysed by UTP--glucose-1-phosphate uridylyltransferase: AK829_05940.

## Reaction sequence 3
1) D-Glucose 1-phosphate => dTDP-glucose. dTTP + D-Glucose 1-phosphate <=> Diphosphate + dTDP-glucose (R02328, EC 2.7.7.24). Catalysed by glucose-1-phosphate thymidylyltransferase: AK829_08905.
2) dTDP-glucose => dTDP-4-oxo-6-deoxy-D-glucose. dTDP-glucose <=> dTDP-4-oxo-6-deoxy-D-glucose + H2O (R06513, EC 4.2.1.46). Catalysed by dTDP-glucose 4,6-dehydratase: AK829_08885.
3) dTDP-4-oxo-6-deoxy-D-glucose <=> dTDP-4-dehydro-beta-L-rhamnose (R06514, EC 5.1.3.13). Catalysed by dTDP-4-dehydrorhamnose 3,5-epimerase/reductase: AK829_08890.
4) dTDP-4-dehydro-beta-L-rhamnose => dTDP-L-rhamnose. dTDP-L-rhamnose + NADP+ <=> dTDP-4-dehydro-beta-L-rhamnose + NADPH + H+ (R02777, EC 1.1.1.133). Catalysed by dTDP-4-dehydrorhamnose 3,5-epimerase/reductase: AK829_08890.

## Reaction sequence 4
1) D-Fructose 6-phosphate <=> D-Mannose 6-phosphate. D-Mannose 6-phosphate <=> D-Fructose 6-phosphate (R00772, EC 5.3.1.8). Catalysed by mannose-6-phosphate isomerase: AK829_07125.
2) D-Mannose 6-phosphate <=> D-Mannose 1-phosphate (R01818, EC 5.4.2.8). Catalysed by phosphomannomutase: AK829_00225, manB (AK829_07130).
3) D-Mannose 1-phosphate => GDP-mannose. GTP + D-Mannose 1-phosphate <=> Diphosphate + GDP-mannose (R00885, EC 2.7.7.13). Catalysed by mannose-1-phosphate guanylyltransferase: AK829_07150.

## Reaction sequence 5
1) UDP-N-acetyl-alpha-D-glucosamine <=> UDP-N-acetyl-D-mannosamine (R00420, EC 5.1.3.14). Catalysed by UDP-N-acetylglucosamine 2-epimerase (non-hydrolysing): AK829_00840.
2) UDP-N-acetyl-D-mannosamine => UDP-N-acetyl-D-mannosaminouronate. UDP-N-acetyl-D-mannosamine + 2 NAD+ + H2O <=> UDP-N-acetyl-D-mannosaminouronate + 2 NADH + 2 H+ (R03317, EC 1.1.1.336). Catalysed by UDP-N-acetyl-D-mannosaminuronic acid dehydrogenase: AK829_00845.

## Reaction sequence 6
1) UDP-glucose <=> UDP-alpha-D-galactose (R00291, EC 5.1.3.2). Catalysed by UDP-glucose 4-epimerase: AK829_02595, AK829_08630.
2) UDP-alpha-D-galactose <=> UDP-alpha-D-galactofuranose (R00505, EC 5.4.99.9). Catalysed by UDP-galactopyranose mutase: AK829_10735.

## Further reactions
* UDP-glucose => UDP-glucuronate. UDP-glucose + H2O + 2 NAD+ <=> UDP-glucuronate + 2 NADH + 2 H+ (R00286, EC 1.1.1.22). Catalysed by UDPglucose 6-dehydrogenase: AK829_11055.
* alpha-D-Galactose => alpha-D-Galactose 1-phosphate. ATP + alpha-D-Galactose <=> ADP + alpha-D-Galactose 1-phosphate (R01092, EC 2.7.1.6). Catalysed by galactokinase: AK829_01165.
* D-Glucose 1-phosphate => ADP-glucose. ATP + D-Glucose 1-phosphate <=> Diphosphate + ADP-glucose (R00948, EC 2.7.7.27). Catalysed by glucose-1-phosphate adenylyltransferase: AK829_04985.
* alpha-D-Glucose 6-phosphate <=> D-Fructose 6-phosphate (R13199, EC 5.3.1.9). Catalysed by glucose-6-phosphate isomerase: AK829_06070.
* UDP-glucose => UDP-6-sulfoquinovose. UDP-glucose + Sulfite <=> UDP-6-sulfoquinovose + H2O (R05775, EC 3.13.1.1). Catalysed by UDP-sulfoquinovose synthase: AK829_05745.
* UDP-L-arabinose <=> UDP-L-arabinofuranose (R09009, EC 5.4.99.9). Catalysed by UDP-galactopyranose mutase: AK829_10735.

The pathway described above: Biosynthesis of nucleotide sugars - Corynebacterium riegelii
KEGG pathway crie01250
Class: Pathway map

## Modules complete in this genome
* UDP-Glc biosynthesis, Glc => UDP-Glc (M00549)
* dTDP-L-Rha biosynthesis, Glc-1P => dTDP-L-Rha (M00793)
* UDP-GlcNAc biosynthesis, prokaryotes, Fru-6P => UDP-GlcNAc (M00909)
* UDP-MurNAc biosynthesis, Fru-6P => UDP-MurNAc (M00995)
* UDP-ManNAcA biosynthesis, UDP-GlcNAc => UDP-ManNAcA (M01014)
* UDP-Galf biosynthesis, UDP-Glc => UDP-Galf (M01004)
* GDP-Man biosynthesis, Fru-6P => GDP-Man (M01000)
